methylerythritol phosphate pathway I in an organism or community that the file does not name
Subsystem of Generated from BioCyc Pathway/Genome Database (eriwitt/SBMLComp), a genome-scale metabolic model of an organism or community that the file does not name. It holds 5 reactions and 4 genes.
The model file names no subsystems; reactions are grouped by the subsystem or pathway that their identifiers have in BiGG, VMH, KEGG or MetaCyc, so a group may be only a fragment of its pathway.

reaction | equation | compartment | EC | gene rule | PMID
2-Phospho-4-(cytidine 5'-diphospho)-2-C-methyl-D-erythritol | 2-phospho-4-(cytidine 5'-diphospho)-2-C-methyl-D-erythritol ⇌ 2-C-methyl-D-erythritol-2,4-cyclodiphosphate + CMP | CCO-CYTOSOL | 4.6.1.12 | Sfum_1636 | -
1-Deoxy-D-xylulose-5-phosphate pyruvate-lyase (carboxylating) | H+ + pyruvate + D-glyceraldehyde 3-phosphate ⇌ 1-deoxy-D-xylulose 5-phosphate + CO2 | CCO-CYTOSOL | 2.2.1.7 | Sfum_1418 | -
1-Deoxy-D-xylulose-5-phosphate isomeroreductase | 2-C-methyl-D-erythritol 4-phosphate + NADP+ ⇌ 1-deoxy-D-xylulose 5-phosphate + NADPH + H+ | CCO-CYTOSOL | 1.1.1.267 | Sfum_1784 | -
dimethyallyl diphosphate:NADP+ oxidoreductase | dimethylallyl diphosphate + 2 an oxidized ferredoxin [iron-sulfur] cluster + H2O ⇌ (E)-4-hydroxy-3-methylbut-2-en-1-yl diphosphate + 2 a reduced ferredoxin [iron-sulfur] cluster + 2 H+ | CCO-CYTOSOL | 1.17.7.4 | Sfum_1812 | -
isopentenyl-diphosphate:NAD(P)+ oxidoreductase | isopentenyl diphosphate + 2 an oxidized ferredoxin [iron-sulfur] cluster + H2O ⇌ (E)-4-hydroxy-3-methylbut-2-en-1-yl diphosphate + 2 a reduced ferredoxin [iron-sulfur] cluster + 2 H+ | CCO-CYTOSOL | 1.17.7.4 | Sfum_1812 | -

Genes: Sfum_1636, Sfum_1418, Sfum_1812, Sfum_1784